ABC transporters - Elizabethkingia sp. M8
KEGG pathway eliz02010
Organism: Elizabethkingia sp. M8 (Prokaryotes > Bacteria > Bacteroidota > Elizabethkingia)
Derived from the reference map by orthology, which does not show that the pathway is active here.
Class: Environmental Information Processing > Membrane transport

The ATP-binding cassette (ABC) transporters form one of the largest known protein families, and are widespread in bacteria, archaea, and eukaryotes. They couple ATP hydrolysis to active transport of a wide variety of substrates such as ions, sugars, lipids, sterols, peptides, proteins, and drugs. The structure of a prokaryotic ABC transporter usually consists of three components; typically two integral membrane proteins each having six transmembrane segments, two peripheral proteins that bind and hydrolyze ATP, and a periplasmic (or lipoprotein) substrate-binding protein. Many of the genes for the three components form operons as in fact observed in many bacterial and archaeal genomes. On the other hand, in a typical eukaryotic ABC transporter, the membrane spanning protein and the ATP-binding protein are fused, forming a multi-domain protein with the membrane-spanning domain (MSD) and the nucleotide-binding domain (NBD).

Interactions and regulation (reference wiring, genes placed by orthology):
* Molybdate is linked to JCR23_01930 [modF] (relation type not given).
* Lipoprotein is linked to the complex of JCR23_18090 [lolD] + JCR23_06330 [lolC_E_F]/JCR23_04360 [lolC_E_F] (relation type not given).
* Lipopolysaccharide is linked to the complex of lptB + JCR23_09300 [lptG] + JCR23_04180 [lptF] (relation type not given).
* D-Methionine is linked to the complex of JCR23_04775 [metN] + metI + metQ (relation type not given).
* Phospholipid is linked to the complex of JCR23_11405 [mlaF] + JCR23_11410 [mlaE] + JCR23_11450 [mlaD] (relation type not given).

Genes:
* JCR23_01930: ATP-binding cassette domain-containing protein [K05776]
* JCR23_11450: MCE family protein [K02067]
* JCR23_11410: ABC transporter permease [K02066]
* JCR23_11405: ATP-binding cassette domain-containing protein [K02065]
* metQ (JCR23_04785): methionine ABC transporter substrate-binding lipoprotein MetQ [K02073]
* metI (JCR23_04780): methionine ABC transporter permease MetI [K02072]
* JCR23_04775: ATP-binding cassette domain-containing protein [K02071]
* JCR23_06330: ABC transporter permease [K09808]
* JCR23_04360: ABC transporter permease [K09808]
* JCR23_18090: ABC transporter ATP-binding protein [K09810; EC 7.6.2.-]
* JCR23_04180: LptF/LptG family permease [K07091]
* JCR23_09300: LptF/LptG family permease [K11720]
* lptB (JCR23_14800): LPS export ABC transporter ATP-binding protein [K06861; EC 7.5.2.5]
* JCR23_00105: FtsX-like permease family protein [K09811]
* JCR23_08725: ATP-binding cassette domain-containing protein [K09812]
* JCR23_09260: ABC transporter ATP-binding protein [K11085; EC 7.5.2.6]
* JCR23_08580: ABC transporter ATP-binding protein [K18889]
* JCR23_14210: ABC transporter ATP-binding protein [K18890]
* JCR23_10620: peptidase domain-containing ABC transporter [K20344]
* JCR23_13345: peptidase domain-containing ABC transporter [K20344]
